Folate biosynthesis in Bifidobacterium coryneforme
Subsystem of KBase model GCF_000737865.1, a genome-scale metabolic model of Bifidobacterium coryneforme. It holds 7 reactions and 2 genes.
The model file names no subsystems; reactions are grouped by the subsystem or pathway that their identifiers have in BiGG, VMH, KEGG or MetaCyc, so a group may be only a fragment of its pathway.

reaction | equation | compartment | EC | gene rule | PMID
chorismate:L-glutamine aminotransferase | L-Glutamine + Chorismate <=> L-Glutamate + ADC | cytosol | 2.6.1.85 | bcor_RS06845 | -
7,8-dihydropteroate:L-glutamate ligase (ADP-forming) | ATP + L-Glutamate + Dihydropteroate => ADP + Phosphate + H+ + Dihydrofolate | cytosol | 6.3.2.12, 6.3.2.17 | bcor_RS02270 | -
Tetrahydrofolate:L-glutamate gamma-ligase (ADP-forming) | ATP + L-Glutamate + Tetrahydrofolate => ADP + Phosphate + H+ + THF-L-glutamate | cytosol | 6.3.2.17 | bcor_RS02270 | -
4-amino-4-deoxychorismate pyruvate-lyase | ADC => Pyruvate + H+ + ABEE | cytosol | 4.1.3.38 | - | -
2-amino-4-hydroxy-6-hydroxymethyl-7,8-dihydropteridine:4-aminobenzoate 2-amino-4-hydroxydihydropteridine-6-methenyltransferase | ABEE + 6-hydroxymethyl dihydropterin => H2O + Dihydropteroate | cytosol | 2.5.1.15 | - | -
2-Amino-4-hydroxy-6-(erythro-1,2,3-trihydroxypropyl) dihydropteridine triphosphate phosphohydrolase (alkaline optimum) | 3 H2O + 7,8-Dihydroneopterin 3'-triphosphate => 3 Phosphate + 3 H+ + Dihydroneopterin | cytosol | 3.1.3.1 | - | -
2-amino-4-hydroxy-6-(D-erythro-1,2,3-trihydroxypropyl)-7,8-dihydropteridine glycolaldehyde-lyase | Dihydroneopterin => Glycolaldehyde + 6-hydroxymethyl dihydropterin | cytosol | 4.1.2.25 | - | -

Genes: bcor_RS06845, bcor_RS02270